One subsystem of iEC1356_Bl21DE3 with protein synthesis (Gotsmy/FBA-Hyb), a genome-scale metabolic model of an organism or community that the file does not name: 23 reactions and 21 genes.
The model file names no subsystems; reactions are grouped by the subsystem or pathway that their identifiers have in BiGG, VMH, KEGG or MetaCyc, so a group may be only a fragment of its pathway.

1. D-alanine-D-alanine ligase (reversible), EC 6.3.2.4
   2 D-Alanine + ATP -> ADP + D-Alanyl-D-alanine + H+ + Phosphate  (cytosol)
   Genes: ECD_RS01720 or ddl
   Rhea 11226, 11224; KEGG R01150; MetaNetX MNXR95678

2. UDP-N-acetylmuramoyl-L-alanyl-D-glutamyl-meso-2,6-diaminopimeloyl-D-alanyl-D-alanine synthetase, EC 6.3.2.10
   D-Alanyl-D-alanine + ATP + UDP-N-acetylmuramoyl-L-alanyl-D-gamma-glutamyl-meso-2,6-diaminopimelate -> ADP + H+ + Phosphate + UDP-N-acetylmuramoyl-L-alanyl-D-glutamyl-meso-2,6-diaminopimeloyl-D-alanyl-D-alanine  (cytosol)
   Genes: ECD_RS00455
   MetaNetX MNXR105094

3. Phospho-N-acetylmuramoyl-pentapeptide-transferase (meso-2,6-diaminopimelate), EC 2.7.8.13
   Undecaprenyl phosphate + UDP-N-acetylmuramoyl-L-alanyl-D-glutamyl-meso-2,6-diaminopimeloyl-D-alanyl-D-alanine -> Undecaprenyl-diphospho-N-acetylmuramoyl-L-alanyl-D-glutamyl-meso-2,6-diaminopimeloyl-D-alanyl-D-alanine + UMP  (cytosol)
   Genes: ECD_RS00460
   MetaNetX MNXR102373

4. UDP-N-acetylglucosamine-N-acetylmuramyl-(pentapeptide)pyrophosphoryl-undecaprenol N-acetylglucosamine transferase, EC 2.4.1.227
   UDP-N-acetyl-D-glucosamine + Undecaprenyl-diphospho-N-acetylmuramoyl-L-alanyl-D-glutamyl-meso-2,6-diaminopimeloyl-D-alanyl-D-alanine -> H+ + Undecaprenyl-diphospho-N-acetylmuramoyl-(N-acetylglucosamine)-L-ala-D-glu-meso-2,6-diaminopimeloyl-D-ala-D-ala + UDP  (cytosol)
   Genes: ECD_RS00475
   Rhea 31228, 31227; KEGG R05032, R06174; MetaNetX MNXR139325

5. Fatty-acid-CoA thioesterase (dodecanoate), EC 3.1.2.2
   Dodecanoyl-CoA (n-C12:0CoA) + H2O -> CoA + Dodecanoate (n-C12:0) + H+  (cytosol)
   Genes: ECD_RS02115
   MetaNetX MNXR99128

6. Acyl-[acyl-carrier-protein] synthetase  (n-C12:0), EC 6.2.1.
   Acyl carrier protein + ATP + Dodecanoate (n-C12:0) -> AMP + Dodecanoyl-ACP (n-C12:0ACP) + Diphosphate  (cytosol)
   Genes: ECD_RS14015 and ECD_RS05810
   MetaNetX MNXR95146

7. 3-oxoacyl-[acyl-carrier-protein] synthase (n-C14:0), EC 2.3.1.86
   Dodecanoyl-ACP (n-C12:0ACP) + H+ + Malonyl-[acyl-carrier protein] -> 3-Oxotetradecanoyl-[acyl-carrier protein] + Acyl carrier protein + CO2  (cytosol)
   Genes: ECD_RS11655 or ECD_RS05815
   MetaNetX MNXR94957

8. 3-oxoacyl-[acyl-carrier-protein] reductase (n-C14:0), EC 2.3.1.86, 2.3.1.-, 2.3.1.85, 1.1.1.100
   3-Oxotetradecanoyl-[acyl-carrier protein] + H+ + NADPH -> (R)-3-Hydroxytetradecanoyl-[acyl-carrier protein] + NADP+  (cytosol)
   Genes: fabG
   KEGG R04566; MetaNetX MNXR94944

9. Acyl-[acyl-carrier-protein] synthetase  (n-C16:1)
   Acyl carrier protein + ATP + Hexadecenoate (n-C16:1) -> AMP + Cis-hexadec-9-enoyl-[acyl-carrier protein] (n-C16:1) + Diphosphate  (cytosol)
   Genes: ECD_RS14015 and ECD_RS05810
   MetaNetX MNXR95143

10. Acyl-[acyl-carrier-protein] synthetase  (n-C16:0), EC 6.2.1.20
   Acyl carrier protein + ATP + Hexadecanoate (n-C16:0) -> AMP + Palmitoyl-ACP (n-C16:0ACP) + Diphosphate  (cytosol)
   Genes: ECD_RS14015 and ECD_RS05810
   MetaNetX MNXR95142

11. Fatty-acid-CoA thioesterase (hexadecanoate), EC 3.1.2.22, 3.1.2.2
   H2O + Palmitoyl-CoA (n-C16:0CoA) -> CoA + H+ + Hexadecanoate (n-C16:0)  (cytosol)
   Genes: ECD_RS02115
   Rhea 16648, 16645; KEGG R01274; MetaNetX MNXR99131

12. Fatty-acid-CoA thioesterase (hexadecenoate)
   H2O + Hexadecenoyl-CoA (n-C16:1CoA) -> CoA + H+ + Hexadecenoate (n-C16:1)  (cytosol)
   Genes: ECD_RS02115
   MetaNetX MNXR99132

13. Glutamine-fructose-6-phosphate transaminase, EC 2.6.1.16
   D-Fructose 6-phosphate + L-Glutamine -> D-Glucosamine 6-phosphate + L-Glutamate  (cytosol)
   Genes: ECD_RS18865
   MetaNetX MNXR100107

14. Phosphoglucosamine mutase, EC 5.4.2.10
   D-Glucosamine 6-phosphate -> D-Glucosamine 1-phosphate  (cytosol)

15. Glucosamine-1-phosphate N-acetyltransferase, EC 2.3.1.4, 2.3.1.157
   Acetyl-CoA + D-Glucosamine 1-phosphate -> N-Acetyl-D-glucosamine 1-phosphate + CoA + H+  (cytosol)
   Genes: ECD_RS18870
   MetaNetX MNXR99841

16. UDP-N-acetylglucosamine diphosphorylase, EC 2.7.7.23
   N-Acetyl-D-glucosamine 1-phosphate + H+ + UTP -> Diphosphate + UDP-N-acetyl-D-glucosamine  (cytosol)
   Genes: ECD_RS18870
   MetaNetX MNXR105033

17. UDP-N-acetylglucosamine 1-carboxyvinyltransferase, EC 2.5.1.7
   Phosphoenolpyruvate + UDP-N-acetyl-D-glucosamine -> Phosphate + UDP-N-acetyl-3-O-(1-carboxyvinyl)-D-glucosamine  (cytosol)
   Genes: ECD_RS15905
   Rhea 18681, 18682; KEGG R00660; MetaNetX MNXR105032

18. UDP-N-acetylenolpyruvoylglucosamine reductase, EC 1.3.1.98
   H+ + NADPH + UDP-N-acetyl-3-O-(1-carboxyvinyl)-D-glucosamine -> NADP+ + UDP-N-acetylmuramate  (cytosol)
   Genes: ECD_RS20220
   Rhea 12251, 12250; KEGG R03192; MetaNetX MNXR141027

19. UDP-N-acetylmuramoyl-L-alanine synthetase, EC 6.3.2.8
   L-Alanine + ATP + UDP-N-acetylmuramate -> ADP + H+ + Phosphate + UDP-N-acetylmuramoyl-L-alanine  (cytosol)
   Genes: ECD_RS00480
   Rhea 23372, 23374; KEGG R03193; MetaNetX MNXR141024

20. UDP-N-acetylmuramoyl-L-alanyl-D-glutamate synthetase, EC 6.3.2.9
   ATP + D-Glutamate + UDP-N-acetylmuramoyl-L-alanine -> ADP + H+ + Phosphate + UDP-N-acetylmuramoyl-L-alanyl-D-glutamate  (cytosol)
   Genes: ECD_RS00465
   Rhea 16430, 16429; KEGG R02783; MetaNetX MNXR105038

21. UDP-N-acetylmuramoyl-L-alanyl-D-glutamyl-meso-2,6-diaminopimelate synthetase, EC 6.3.2.13
   Meso-2,6-Diaminoheptanedioate + ATP + UDP-N-acetylmuramoyl-L-alanyl-D-glutamate -> ADP + H+ + Phosphate + UDP-N-acetylmuramoyl-L-alanyl-D-gamma-glutamyl-meso-2,6-diaminopimelate  (cytosol)
   Genes: ECD_RS00450
   MetaNetX MNXR105013

22. Glutamate racemase, EC 5.1.1.3
   L-Glutamate -> D-Glutamate  (cytosol)

23. Undecaprenyl-diphosphatase
   H2O + Undecaprenyl diphosphate -> H+ + Phosphate + Undecaprenyl phosphate  (cytosol)
   Genes: ECD_RS04350 or ECD_RS06705 or ECD_RS15245
   Rhea 17069, 17070; MetaNetX MNXR105042

Subsystem: Cell Envelope Biosynthesis